One subsystem of P1_B4 (Mvgnu/glyclact), a genome-scale metabolic model of an organism or community that the file does not name: 3 reactions and 2 genes.
The model file names no subsystems; reactions are grouped by the subsystem or pathway that their identifiers have in BiGG, VMH, KEGG or MetaCyc, so a group may be only a fragment of its pathway.

1. O-Phospho-L-Serine-dependent S-Suflocysteine Synthase
   H+ + O-Phospho-L-serine + Thiosulfate => Phosphate + S-Sulfo-L-cysteine  (cytosol)
   Genes: PKLBCIOL_04961

2. CYST_II
   Hydrogen sulfide + O-Phospho-L-serine => L-Cysteine + Phosphate  (cytosol)
   Genes: PKLBCIOL_04961

3. METRR
   L-Methionine <=> D-Methionine  (cytosol)
   Genes: PKLBCIOL_04858

Genes: PKLBCIOL_04961, PKLBCIOL_04858

Subsystem: Cysteine and methionine metabolism